One subsystem of The Consensus Genome-Scale Metabolic Model of Yeast (hongzhonglu/digital_cell_course), a genome-scale metabolic model of Saccharomyces cerevisiae S288C: 6 reactions and 4 genes.

- 3-hexaprenyl-4-hydroxybenzoic acid + 0.5 oxygen => 3-hexaprenyl-4,5-dihydroxybenzoic acid in the cytoplasm. 3-hexaprenyl-4,5-dihydroxybenzoate hydroxylase, encoded by YAH1 [YPL252C] or ARH1 [YDR376W]. PMID 15792955.
- 4-hydroxybenzoyl-CoA + H2O => 4-hydroxybenzoate + coenzyme A + H+ in the mitochondrion. 4-hydroxybenzoate formation, no gene assigned. PMID 11583838.
- 4-hydroxybenzoate + hexaprenyl diphosphate => 3-hexaprenyl-4-hydroxybenzoic acid + diphosphate in the mitochondrion. hydroxybenzoate octaprenyltransferase (EC 2.5.1.39), encoded by COQ2 [YNR041C].
- geranylgeranyl diphosphate + isopentenyl diphosphate => diphosphate + pentaprenyl diphosphate in the cytoplasm. geranylgeranyltranstransferase, no gene assigned. PMID 15792955.
- chorismate => 4-hydroxybenzoate + pyruvate in the cytoplasm. chorismate pyruvate lyase, no gene assigned.
- H+ + NADPH + 2 quinone <=> NADP(+) + 2 1,4-benzosemiquinone in the cytoplasm. NADPH2:quinone oxidoreductase (EC 1.6.5.5), encoded by ZTA1 [YBR046C]. added after new annotation (PR #142)

Subsystem: Ubiquinone and other terpenoid-quinone biosynthesis